A KEGG organism pathway
Organism: Campylobacter coli RM4661 (Prokaryotes > Bacteria > Campylobacterota > Campylobacter)
Genes are placed on KEGG's reference pathway by orthology. The organism may not use every step.

[Reaction sequence 1]
1. Pyruvate => (S)-2-Acetolactate. (S)-2-Acetolactate + CO2 <=> 2 Pyruvate (R00226, EC 2.2.1.6). Catalysed by acetolactate synthase I/II/III large subunit: YSS_06940; acetolactate synthase I/III small subunit: YSS_06935.
2. (S)-2-Acetolactate <=> 3-Hydroxy-3-methyl-2-oxobutanoic acid (R05071, EC 1.1.1.86). Catalysed by ketol-acid reductoisomerase: YSS_02895.
3. 3-Hydroxy-3-methyl-2-oxobutanoic acid => (R)-2,3-Dihydroxy-3-methylbutanoate. (R)-2,3-Dihydroxy-3-methylbutanoate + NADP+ <=> 3-Hydroxy-3-methyl-2-oxobutanoic acid + NADPH + H+ (R04440, EC 1.1.1.86). Catalysed by ketol-acid reductoisomerase: YSS_02895.
  Alternative to steps 2-3: (S)-2-Acetolactate => (R)-2,3-Dihydroxy-3-methylbutanoate. (R)-2,3-Dihydroxy-3-methylbutanoate + NADP+ <=> (S)-2-Acetolactate + NADPH + H+ (R04439, EC 1.1.1.86). Catalysed by ketol-acid reductoisomerase: YSS_02895.
4. (R)-2,3-Dihydroxy-3-methylbutanoate => 3-Methyl-2-oxobutanoic acid. (R)-2,3-Dihydroxy-3-methylbutanoate <=> 3-Methyl-2-oxobutanoic acid + H2O (R04441, EC 4.2.1.9). Catalysed by dihydroxy-acid dehydratase: YSS_00085.
5. 3-Methyl-2-oxobutanoic acid <=> L-Valine. L-Valine + 2-Oxoglutarate <=> 3-Methyl-2-oxobutanoic acid + L-Glutamate (R01214, EC 2.6.1.42). Catalysed by branched-chain amino acid aminotransferase: YSS_01065.
6. New starting compound: 2-Oxobutanoate => (S)-2-Aceto-2-hydroxybutanoate. Pyruvate + 2-Oxobutanoate <=> (S)-2-Aceto-2-hydroxybutanoate + CO2 (R08648, EC 2.2.1.6). Catalysed by acetolactate synthase I/II/III large subunit: YSS_06940; acetolactate synthase I/III small subunit: YSS_06935.
7. (S)-2-Aceto-2-hydroxybutanoate <=> (R)-3-Hydroxy-3-methyl-2-oxopentanoate (R05069, EC 1.1.1.86). Catalysed by ketol-acid reductoisomerase: YSS_02895.
8. (R)-3-Hydroxy-3-methyl-2-oxopentanoate => (R)-2,3-Dihydroxy-3-methylpentanoate. (R)-2,3-Dihydroxy-3-methylpentanoate + NADP+ <=> (R)-3-Hydroxy-3-methyl-2-oxopentanoate + NADPH + H+ (R05068, EC 1.1.1.86). Catalysed by ketol-acid reductoisomerase: YSS_02895.
9. (R)-2,3-Dihydroxy-3-methylpentanoate => (S)-3-Methyl-2-oxopentanoic acid. (R)-2,3-Dihydroxy-3-methylpentanoate <=> (S)-3-Methyl-2-oxopentanoic acid + H2O (R05070, EC 4.2.1.9). Catalysed by dihydroxy-acid dehydratase: YSS_00085.
10. (S)-3-Methyl-2-oxopentanoic acid <=> L-Isoleucine. L-Isoleucine + 2-Oxoglutarate <=> (S)-3-Methyl-2-oxopentanoic acid + L-Glutamate (R02199, EC 2.6.1.42). Catalysed by branched-chain amino acid aminotransferase: YSS_01065.

[Reaction sequence 2]
1. Oxaloacetate + Acetyl-CoA => Citrate. Citrate + CoA <=> Acetyl-CoA + H2O + Oxaloacetate (R00351, EC 2.3.3.1, 2.3.3.5). Catalysed by citrate synthase: gltA (YSS_09560); 2-methylcitrate synthase: YSS_01125.
2. Citrate => Isocitrate. Citrate <=> cis-Aconitate + H2O (R01325, EC 4.2.1.3). Catalysed by aconitate hydratase 2 / 2-methylisocitrate dehydratase: YSS_04175. Then: Isocitrate <=> cis-Aconitate + H2O (R01900, EC 4.2.1.3). Catalysed by aconitate hydratase 2 / 2-methylisocitrate dehydratase: YSS_04175. Alternatively: Citrate <=> Isocitrate (R01324, EC 4.2.1.3). Catalysed by aconitate hydratase 2 / 2-methylisocitrate dehydratase: YSS_04175.
3. Isocitrate => 2-Oxoglutarate. Isocitrate + NADP+ <=> Oxalosuccinate + NADPH + H+ (R01899, EC 1.1.1.42). Catalysed by isocitrate dehydrogenase: YSS_02455. Then: Oxalosuccinate <=> 2-Oxoglutarate + CO2 (R00268, EC 1.1.1.42). Catalysed by isocitrate dehydrogenase: YSS_02455. Alternatively: Isocitrate + NADP+ <=> 2-Oxoglutarate + CO2 + NADPH + H+ (R00267, EC 1.1.1.42). Catalysed by isocitrate dehydrogenase: YSS_02455.

[Reaction sequence 3]
1. 3-Methyl-2-oxobutanoic acid + Acetyl-CoA => alpha-Isopropylmalate. alpha-Isopropylmalate + CoA <=> Acetyl-CoA + 3-Methyl-2-oxobutanoic acid + H2O (R01213, EC 2.3.3.13). Catalysed by 2-isopropylmalate synthase: YSS_02520, YSS_09765.
2. alpha-Isopropylmalate => (2R,3S)-3-Isopropylmalate. alpha-Isopropylmalate <=> 2-Isopropylmaleate + H2O (R03968, EC 4.2.1.33). Catalysed by 3-isopropylmalate/(R)-2-methylmalate dehydratase large subunit: YSS_09755; 3-isopropylmalate/(R)-2-methylmalate dehydratase small subunit: leuD (YSS_09750). Then: (2R,3S)-3-Isopropylmalate <=> 2-Isopropylmaleate + H2O (R04001, EC 4.2.1.33). Catalysed by 3-isopropylmalate/(R)-2-methylmalate dehydratase large subunit: YSS_09755; 3-isopropylmalate/(R)-2-methylmalate dehydratase small subunit: leuD.
3. (2R,3S)-3-Isopropylmalate => 4-Methyl-2-oxopentanoate. (2R,3S)-3-Isopropylmalate + NAD+ <=> (2S)-2-Isopropyl-3-oxosuccinate + NADH + H+ (R04426, EC 1.1.1.85). Catalysed by 3-isopropylmalate dehydrogenase: YSS_09760. Then: 4-Methyl-2-oxopentanoate + CO2 <=> (2S)-2-Isopropyl-3-oxosuccinate (R01652). Non-enzymatic.

[Reaction sequence 4 (genes listed for only part of it)]
1. L-Glutamate => N-Acetyl-L-glutamate. Acetyl-CoA + L-Glutamate <=> CoA + N-Acetyl-L-glutamate (R00259, EC 2.3.1.1). Catalysed by N-acetylglutamate synthase: YSS_08540.
2. N-Acetyl-L-glutamate => N-Acetyl-L-glutamate 5-phosphate. ATP + N-Acetyl-L-glutamate <=> ADP + N-Acetyl-L-glutamate 5-phosphate (R02649, EC 2.7.2.8). Catalysed by acetylglutamate kinase: YSS_08535.
3. N-Acetyl-L-glutamate 5-phosphate => N-Acetyl-L-glutamate 5-semialdehyde. N-Acetyl-L-glutamate 5-semialdehyde + Orthophosphate + NADP+ <=> N-Acetyl-L-glutamate 5-phosphate + NADPH + H+ (R03443, EC 1.2.1.38). Catalysed by N-acetyl-gamma-glutamyl-phosphate reductase: argC (YSS_08545).
4. N-Acetyl-L-glutamate 5-semialdehyde => N-Acetylornithine. N-Acetylornithine + 2-Oxoglutarate <=> N-Acetyl-L-glutamate 5-semialdehyde + L-Glutamate (R02283, EC 2.6.1.11). Catalysed by acetylornithine/N-succinyldiaminopimelate aminotransferase: YSS_08530.
5. N-Acetylornithine => L-Ornithine. Reaction R00669 or R02282. No gene is listed for this step.

[Reaction sequence 5 (genes listed for only part of it)]
1. Pyruvate => (R)-2-Methylmalate. Reaction R07399. No gene is listed for this step.
2. (R)-2-Methylmalate => 2-Methylmaleate. (R)-2-Methylmalate <=> 2-Methylmaleate + H2O (R03896, EC 4.2.1.35). Catalysed by 3-isopropylmalate/(R)-2-methylmalate dehydratase large subunit: YSS_09755; 3-isopropylmalate/(R)-2-methylmalate dehydratase small subunit: leuD.
3. 2-Methylmaleate => D-erythro-3-Methylmalate. 2-Methylmaleate + H2O <=> D-erythro-3-Methylmalate (R03898, EC 4.2.1.35). Catalysed by 3-isopropylmalate/(R)-2-methylmalate dehydratase large subunit: YSS_09755; 3-isopropylmalate/(R)-2-methylmalate dehydratase small subunit: leuD.
4. D-erythro-3-Methylmalate => 2-Oxobutanoate. 2-Oxobutanoate + CO2 + NADH + H+ <=> D-erythro-3-Methylmalate + NAD+ (R00994, EC 1.1.1.85). Catalysed by 3-isopropylmalate dehydrogenase: YSS_09760.

[Further reactions]
  L-Aspartate => 4-Phospho-L-aspartate. ATP + L-Aspartate <=> ADP + 4-Phospho-L-aspartate (R00480, EC 2.7.2.4). Catalysed by aspartate kinase: YSS_06900.
  4-Phospho-L-aspartate => L-Aspartate 4-semialdehyde. L-Aspartate 4-semialdehyde + Orthophosphate + NADP+ <=> 4-Phospho-L-aspartate + NADPH + H+ (R02291, EC 1.2.1.11). Catalysed by aspartate-semialdehyde dehydrogenase: YSS_05540.
  Links 2-Oxoglutarate + L-Phenylalanine and L-Glutamate + Phenylpyruvate. L-Phenylalanine + 2-Oxoglutarate <=> Phenylpyruvate + L-Glutamate (R00694, EC 2.6.1.1). Catalysed by aspartate aminotransferase: YSS_03810.
  Links 2-Oxoglutarate + L-Tyrosine and L-Glutamate + 3-(4-Hydroxyphenyl)pyruvate. L-Tyrosine + 2-Oxoglutarate <=> 3-(4-Hydroxyphenyl)pyruvate + L-Glutamate (R00734, EC 2.6.1.1). Catalysed by aspartate aminotransferase: YSS_03810.
  2-Oxoglutarate => Succinyl-CoA. 2 Reduced ferredoxin + Succinyl-CoA + CO2 + 2 H+ <=> 2 Oxidized ferredoxin + 2-Oxoglutarate + CoA (R01197, EC 1.2.7.11, 1.2.7.3). Catalysed by 2-oxoglutarate/2-oxoacid ferredoxin oxidoreductase subunit alpha: YSS_02480; 2-oxoglutarate/2-oxoacid ferredoxin oxidoreductase subunit beta: YSS_02485; 2-oxoglutarate ferredoxin oxidoreductase subunit delta: oorD (YSS_02475); 2-oxoglutarate ferredoxin oxidoreductase subunit gamma: oorC (YSS_02490).
  Pyruvate => Acetyl-CoA. 2 Reduced ferredoxin + Acetyl-CoA + CO2 + 2 H+ <=> 2 Oxidized ferredoxin + Pyruvate + CoA (R01196, EC 1.2.7.1, 1.2.7.11). Catalysed by 2-oxoglutarate/2-oxoacid ferredoxin oxidoreductase subunit alpha: YSS_02480; 2-oxoglutarate/2-oxoacid ferredoxin oxidoreductase subunit beta: YSS_02485; pyruvate-ferredoxin/flavodoxin oxidoreductase: YSS_07875.
  Pyruvate => Acetyl-CoA. Pyruvate + CoA + Oxidized flavodoxin <=> Acetyl-CoA + CO2 + Reduced flavodoxin (R10866, EC 1.2.8.1). Catalysed by pyruvate-ferredoxin/flavodoxin oxidoreductase: YSS_07875.
  2-Oxobutanoate <=> (S)-2-Aminobutanoate. (S)-2-Aminobutanoate + 2-Oxoglutarate <=> 2-Oxobutanoate + L-Glutamate (R10991, EC 2.6.1.42). Catalysed by branched-chain amino acid aminotransferase: YSS_01065.
  Oxaloacetate <=> L-Aspartate. L-Aspartate + 2-Oxoglutarate <=> Oxaloacetate + L-Glutamate (R00355, EC 2.6.1.1). Catalysed by aspartate aminotransferase: YSS_03810.
  alpha-Isopropylmalate => (2R,3S)-3-Isopropylmalate. (2R,3S)-3-Isopropylmalate <=> alpha-Isopropylmalate (R10170, EC 4.2.1.33). Catalysed by 3-isopropylmalate/(R)-2-methylmalate dehydratase large subunit: YSS_09755; 3-isopropylmalate/(R)-2-methylmalate dehydratase small subunit: leuD.
  (2R,3S)-3-Isopropylmalate => 4-Methyl-2-oxopentanoate. (2R,3S)-3-Isopropylmalate + NAD+ <=> 4-Methyl-2-oxopentanoate + CO2 + NADH + H+ (R10052, EC 1.1.1.85). Catalysed by 3-isopropylmalate dehydrogenase: YSS_09760.
  4-Methyl-2-oxopentanoate <=> L-Leucine. L-Leucine + 2-Oxoglutarate <=> 4-Methyl-2-oxopentanoate + L-Glutamate (R01090, EC 2.6.1.42). Catalysed by branched-chain amino acid aminotransferase: YSS_01065.
  2-(2'-Methylthio)ethylmalic acid <=> 3-(2'-Methylthio)ethylmalic acid (R08620, EC 4.2.1.170). Catalysed by 3-isopropylmalate/(R)-2-methylmalate dehydratase large subunit: YSS_09755.
  Links 2-Oxo-5-methylthiopentanoic acid and Homomethionine. 2-Oxo-5-methylthiopentanoic acid + L-Amino acid <=> Homomethionine + 2-Oxo acid (R08622, EC 2.6.1.-). Catalysed by branched-chain amino acid aminotransferase: YSS_01065.
  2-(3'-Methylthio)propylmalic acid <=> 3-(3'-Methylthio)propylmalic acid (R08624, EC 4.2.1.170). Catalysed by 3-isopropylmalate/(R)-2-methylmalate dehydratase large subunit: YSS_09755.
  Links 2-Oxo-6-methylthiohexanoic acid and Dihomomethionine. 2-Oxo-6-methylthiohexanoic acid + L-Amino acid <=> Dihomomethionine + 2-Oxo acid (R08626, EC 2.6.1.-). Catalysed by branched-chain amino acid aminotransferase: YSS_01065.
  2-(4'-Methylthio)butylmalic acid <=> 3-(4'-Methylthio)butylmalic acid (R08628, EC 4.2.1.170). Catalysed by 3-isopropylmalate/(R)-2-methylmalate dehydratase large subunit: YSS_09755.
  2-(5'-Methylthio)pentylmalic acid <=> 3-(5'-Methylthio)pentylmalic acid (R08634, EC 4.2.1.170). Catalysed by 3-isopropylmalate/(R)-2-methylmalate dehydratase large subunit: YSS_09755.
  2-(6'-Methylthio)hexylmalic acid <=> 3-(6'-Methylthio)hexylmalic acid (R08641, EC 4.2.1.170). Catalysed by 3-isopropylmalate/(R)-2-methylmalate dehydratase large subunit: YSS_09755.
  2-(7'-Methylthio)heptylmalic acid <=> 3-(7'-Methylthio)heptylmalic acid (R08645, EC 4.2.1.170). Catalysed by 3-isopropylmalate/(R)-2-methylmalate dehydratase large subunit: YSS_09755.

This pathway is 2-Oxocarboxylic acid metabolism - Campylobacter coli RM4661.
KEGG pathway ccy01210
Class: Pathway map

[Modules complete in this genome]
  Valine/isoleucine biosynthesis, pyruvate => valine / 2-oxobutanoate => isoleucine (M00019)
  Citrate cycle, first carbon oxidation, oxaloacetate => 2-oxoglutarate (M00010)
  Leucine biosynthesis, 2-oxoisovalerate => 2-oxoisocaproate (M00432)
  Pyruvate oxidation, pyruvate => acetyl-CoA (M00307)
